A KEGG organism pathway
Organism: Streptococcus salivarius HSISS4 (Prokaryotes > Bacteria > Bacilli > Streptococcus)
Projected from a reference pathway through KEGG orthologs, so not all of it need apply to this organism.

Reactions
Nicotinate D-ribonucleotide <=> Deamino-NAD+. ATP + Nicotinate D-ribonucleotide <=> Diphosphate + Deamino-NAD+ (R03005, EC 2.7.7.1, 2.7.7.18). Catalysed by nicotinate-nucleotide adenylyltransferase: nadD (HSISS4_01530); HTH-type transcriptional regulator, transcriptional repressor of NAD biosynthesis genes: nadR (HSISS4_00343).
Deamino-NAD+ => NAD+. ATP + Deamino-NAD+ + Ammonia <=> AMP + Diphosphate + NAD+ (R00189, EC 6.3.1.5). Catalysed by NAD+ synthase: nadE (HSISS4_00179).
Nicotinate D-ribonucleotide <=> Nicotinate. Nicotinate D-ribonucleotide + Diphosphate + ADP + Orthophosphate <=> Nicotinate + 5-Phospho-alpha-D-ribose 1-diphosphate + ATP + H2O + H+ (R01724, EC 6.3.4.21). Catalysed by nicotinate phosphoribosyltransferase: pncB (HSISS4_00178).
Nicotinate D-ribonucleotide => Nicotinate D-ribonucleoside. Nicotinate D-ribonucleotide + H2O <=> Nicotinate D-ribonucleoside + Orthophosphate (R03346, EC 3.1.3.5). Catalysed by 2',3'-cyclic-nucleotide 2'-phosphodiesterase / 3'-nucleotidase / 5'-nucleotidase: HSISS4_00956.
Nicotinate D-ribonucleoside <=> Nicotinate. Nicotinate D-ribonucleoside + Orthophosphate <=> Nicotinate + alpha-D-Ribose 1-phosphate + H+ (R02295, EC 2.4.2.1). Catalysed by purine-nucleoside phosphorylase: punA (HSISS4_00874); purine-nucleoside phosphorylase: deoD (HSISS4_00877).
Nicotinamide D-ribonucleotide <=> NAD+. ATP + Nicotinamide D-ribonucleotide <=> Diphosphate + NAD+ (R00137, EC 2.7.7.1, 2.7.7.18). Catalysed by nicotinate-nucleotide adenylyltransferase: nadD; HTH-type transcriptional regulator, transcriptional repressor of NAD biosynthesis genes: nadR.
NAD+ => NADP+. ATP + NAD+ <=> ADP + NADP+ (R00104, EC 2.7.1.23). Catalysed by NAD+ kinase: ppnK (HSISS4_01369).
Nicotinamide D-ribonucleotide => Nicotinamide-beta-riboside. Nicotinamide D-ribonucleotide + H2O <=> Nicotinamide-beta-riboside + Orthophosphate (R02323, EC 3.1.3.5). Catalysed by 2',3'-cyclic-nucleotide 2'-phosphodiesterase / 3'-nucleotidase / 5'-nucleotidase: HSISS4_00956.
Nicotinamide-beta-riboside <=> Nicotinamide. Nicotinamide-beta-riboside + Orthophosphate <=> Nicotinamide + alpha-D-Ribose 1-phosphate (R02294, EC 2.4.2.1). Catalysed by purine-nucleoside phosphorylase: punA; purine-nucleoside phosphorylase: deoD.
Nicotinamide-beta-riboside => Nicotinamide D-ribonucleotide. ATP + Nicotinamide-beta-riboside <=> ADP + Nicotinamide D-ribonucleotide (R02324, EC 2.7.1.22). Catalysed by HTH-type transcriptional regulator, transcriptional repressor of NAD biosynthesis genes: nadR.

The pathway described above: Nicotinate and nicotinamide metabolism - Streptococcus salivarius HSISS4
KEGG pathway ssah00760
Class: Metabolism > Metabolism of cofactors and vitamins
